Biotin metabolism in Bacteroides fragilis 638R
Subsystem of Model Exported from COBRA Toolbox (Lishijiagg/GEMs-butyrate), a genome-scale metabolic model of Bacteroides fragilis 638R. It holds 6 reactions and 9 genes.

- L-alanine + H+ + Pimeloyl-CoA <-> 8-Amino-7-oxononanoate + CO2 + CoA in the cytoplasm. 8-amino-7-oxononanoate synthase (EC 2.3.1.47), encoded by 862962.26.peg.1624 or 862962.26.peg.2022.
- 8-Amino-7-oxononanoate + S-Adenosyl-L-methionine <-> S-Adenosyl-4-methylthio-2-oxobutanoate + 7,8-Diaminononanoate in the cytoplasm. adenosylmethionine-8-amino-7-oxononanoate transaminase (EC 2.6.1.62), encoded by 862962.26.peg.1625.
- ATP + CO2 + 7,8-Diaminononanoate -> ADP + Dethiobiotin + 3 H+ + phosphate in the cytoplasm. dethiobiotin synthase (EC 6.3.3.3), encoded by 862962.26.peg.1622.
- S-Adenosyl-L-methionine + Dethiobiotin + Sulfur -> Biotin + 5-Deoxyadenosine + H+ + L-methionine in the cytoplasm. Biotin synthase (EC 2.8.1.6), encoded by 862962.26.peg.1625.
- Biotinyl-5-AMP + Diphosphate -> ATP + Biotin + H+ in the cytoplasm. biotin-[acetyl-CoA-carboxylase] ligase, irreversible (EC 6.2.1.11, 6.3.4.9, 6.3.4.10, 6.3.4.11, 6.3.4.15), encoded by 862962.26.peg.700.
- Holocarboxylase (biotin covalent bound to Lys residue of apoC) + ATP + Bicarbonate -> ADP + Carboxybiotin-carboxyl-carrier protein + H+ + phosphate in the cytoplasm. biotin-carboxyl-carrier-protein:carbon-dioxide ligase (ADP-forming), encoded by (862962.26.peg.3488 or 862962.26.peg.1634) and (862962.26.peg.1633 or 862962.26.peg.3487) and 862962.26.peg.700.